Path2Models BMID000000141926: Peptidoglycan biosynthesis
Organism: Mycobacterium sp. (strain KMS)
16 reactions and 22 genes.
The model assigns no subsystems; reactions are grouped by the KEGG pathway of their KEGG reaction, so a group may be only a fragment of its pathway. Arrows are two-way because the pipeline did not curate directions.

1. UDP-N-acetylmuramoyl-L-alanyl-D-glutamyl-meso-2,6-diaminoheptanedioate:D-alanyl-D-alanine ligase(ADP-forming), EC 6.3.2.10, 6.3.2.15
   H(+) + UDP-N-acetylmuramoyl-L-alanyl-D-glutamyl-6-carboxy-L-lysyl-D-alanyl-D-alanine + ADP + phosphate <-> UDP-N-acetylmuramoyl-L-alanyl-D-gamma-glutamyl-meso-2,6-diaminoheptanedioate(4-) + ATP + D-alanyl-D-alanine  (intracellular)
   Genes: Mkms_3322 or Mkms_4753 or MetaCyc_GH4X_3347_MONOMER

2. D-alanine:D-alanine ligase (ADP-forming), EC 6.3.2.4
   H(+) + D-alanyl-D-alanine + ADP + phosphate <-> 2 D-alanine zwitterion + ATP  (intracellular)
   Genes: Mkms_1975 or MetaCyc_GH4X_1988_MONOMER

3. UDP-N-acetylmuramoyl-L-alanyl-D-glutamyl-L-lysine:alanyl-D-alanine ligase (ADP-forming), EC 6.3.2.10
   H(+) + ADP + UDP-N-acetyl-alpha-D-muramoyl-L-alanyl-gamma-D-glutamyl-L-lysyl-D-alanyl-D-alanine + phosphate <-> ATP + D-alanyl-D-alanine + UDP-N-acetylmuramoyl-L-alanyl-D-gamma-glutamyl-L-lysine(3-)  (intracellular)
   Genes: Mkms_3322 or Mkms_4753

4. UDP-N-acetylmuramoyl-L-alanyl-D-glutamate:L-lysine gamma-ligase (ADP-forming), EC 6.3.2.7
   H(+) + ADP + UDP-N-acetylmuramoyl-L-alanyl-D-gamma-glutamyl-L-lysine(3-) + phosphate <-> ATP + L-lysinium(1+) + UDP-N-acetylmuramoyl-L-alanyl-D-glutamate(4-)  (intracellular)
   Genes: MetaCyc_GH4X_3348_MONOMER

5. UDP-N-acetylmuramoyl-L-alanyl-D-glutamate:(L)-meso-2,6-diaminoheptanedioate gamma-ligase (ADP-forming), EC 6.3.2.13
   H(+) + UDP-N-acetylmuramoyl-L-alanyl-D-gamma-glutamyl-meso-2,6-diaminoheptanedioate(4-) + ADP + phosphate <-> ATP + meso-2,6-diaminopimelic acid dizwitterion + UDP-N-acetylmuramoyl-L-alanyl-D-glutamate(4-)  (intracellular)
   Genes: Mkms_3323 or MetaCyc_GH4X_3348_MONOMER

6. UDP-N-acetylmuramoyl-L-alanine:D-glutamate ligase(ADP-forming), EC 6.3.2.9
   H(+) + ADP + phosphate + UDP-N-acetylmuramoyl-L-alanyl-D-glutamate(4-) <-> UDP-N-acetylmuramoyl-L-alaninate(3-) + ATP + D-glutamate  (intracellular)
   Genes: Mkms_3320 or MetaCyc_GH4X_3345_MONOMER

7. UDP-N-acetylmuramate:L-alanine ligase (ADP-forming), EC 6.3.2.8
   H(+) + UDP-N-acetylmuramoyl-L-alaninate(3-) + ADP + phosphate <-> ATP + L-alanine zwitterion + UDP-N-acetyl-alpha-D-muramate  (intracellular)
   Genes: Mkms_3317 or MetaCyc_GH4X_3342_MONOMER

8. UDP-N-acetylmuramate:NADP+ oxidoreductase, EC 1.1.1.158
   H(+) + NADH(2-) + UDP-N-acetyl-3-O-(1-carboxylatovinyl)-alpha-D-glucosamine <-> UDP-N-acetyl-alpha-D-muramate + NAD(+)  (intracellular)
   Genes: Mkms_0666

9. UDP-N-acetylmuramate:NADP+ oxidoreductase, EC 1.1.1.158
   H(+) + UDP-N-acetyl-3-O-(1-carboxylatovinyl)-alpha-D-glucosamine + NADPH <-> NADP(+) + UDP-N-acetyl-alpha-D-muramate  (intracellular)
   Genes: Mkms_0666 or MetaCyc_GH4X_670_MONOMER

10. undecaprenyl-diphosphate phosphohydrolase, EC 3.6.1.27
   H2O + Undecaprenyl diphosphate <-> H(+) + ditrans,octacis-undecaprenyl phosphate + phosphate  (intracellular)
   Genes: Mkms_3220 or MetaCyc_GH4X_3243_MONOMER

11. UDPMurAc(oyl-L-Ala-D-gamma-Glu-L-Lys-D-Ala-D-Ala):undecaprenyl-phosphate phospho-N-acetylmuramoyl-pentapeptide-transferase, EC 2.7.8.13
   undecaprenyldiphosphonato-N-acetylmuramoyl-L-alanyl-D-gamma-glutamyl-L-lysyl-D-alanyl-D-alanine + UMP(2-) <-> UDP-N-acetyl-alpha-D-muramoyl-L-alanyl-gamma-D-glutamyl-L-lysyl-D-alanyl-D-alanine + ditrans,octacis-undecaprenyl phosphate  (intracellular)
   Genes: Mkms_3321

12. UDP-N-acetylmuramoyl-L-alanyl-gamma-D-glutamyl-meso-2,6-diaminopimeloyl-D-alanyl-D-alanine:undecaprenyl-phosphate phospho-N-acetylmuramoyl-pentapeptide-transferase, EC 2.7.8.13
   UDP-N-acetylmuramoyl-L-alanyl-D-glutamyl-6-carboxy-L-lysyl-D-alanyl-D-alanine + ditrans,octacis-undecaprenyl phosphate <-> N-acetylmuramoyl-L-alanyl-D-glutamyl-meso-2,6-diaminopimelyl-D-alanyl-D-alanine-diphosphoundecaprenol + UMP(2-)  (intracellular)
   Genes: Mkms_3321 or MetaCyc_GH4X_3346_MONOMER

13. UDP-N-acetyl-D-glucosamine:undecaprenyl-diphospho-N-acetylmuramoyl-L-alanyl-gamma-D-glutamyl-meso-2,6-diaminopimeloyl-D-alanyl-D-alanine 4-beta-N-acetylglucosaminlytransferase, EC 2.4.1.227
   H(+) + N-acetylmuramoyl-L-alanyl-D-glutamyl-meso-2,6-diaminopimelyl-D-alanyl-D-alanine-diphosphoundecaprenyl-N-acetylglucosamine + UDP <-> N-acetylmuramoyl-L-alanyl-D-glutamyl-meso-2,6-diaminopimelyl-D-alanyl-D-alanine-diphosphoundecaprenol + UDP-N-acetyl-alpha-D-glucosamine(2-)  (intracellular)
   Genes: Mkms_3318 or MetaCyc_GH4X_3343_MONOMER

14. Phosphoenolpyruvate:UDP-N-acetyl-D-glucosamine 1-carboxyvinyl-transferase, EC 2.5.1.7
   UDP-N-acetyl-alpha-D-glucosamine(2-) + phosphoenolpyruvate <-> UDP-N-acetyl-3-O-(1-carboxylatovinyl)-alpha-D-glucosamine + phosphate  (intracellular)
   Genes: Mkms_3946 or MetaCyc_GH4X_3984_MONOMER

15. UDP-N-acetyl-D-glucosamine:N-acetyl-alpha-D-muramyl(oyl-L-Ala-gamma-D-Glu-L-Lys-D-Ala-D-Ala)-diphosphoundecaprenol 4-beta-N-acetylglucosaminlytransferase, EC 2.4.1.227
   H(+) + undecaprenyldiphosphonato-N-acetyl-(N-acetylglucosaminyl)muramoyl-L-alanyl-gamma-D-glutamyl-L-lysyl-D-alanyl-D-alanine + UDP <-> undecaprenyldiphosphonato-N-acetylmuramoyl-L-alanyl-D-gamma-glutamyl-L-lysyl-D-alanyl-D-alanine + UDP-N-acetyl-alpha-D-glucosamine(2-)  (intracellular)
   Genes: Mkms_3318 or MetaCyc_GH4X_3343_MONOMER

16. [poly-N-acetyl-D-glucosaminyl-(1->4)-(N-acetyl-D-muramoylpentapeptide)]-diphosphoundecaprenol:[N-acetyl-D-glucosaminyl-(1->4)-N-acetyl-D-muramoylpentapeptide]-diphosphoundecaprenol polysaccharidetransferase, EC 2.4.1.129
   [GlcNAc-(1->4)-Mur2Ac(oyl-L-Ala-g-D-Glu-A2pm-D-Ala-D-Ala)]n-diphosphoundecaprenol + Undecaprenyl diphosphate <-> [GlcNAc-(1->4)-Mur2Ac(oyl-L-Ala-g-D-Glu-A2pm-D-Ala-D-Ala)]n-diphosphoundecaprenol + N-acetylmuramoyl-L-alanyl-D-glutamyl-meso-2,6-diaminopimelyl-D-alanyl-D-alanine-diphosphoundecaprenyl-N-acetylglucosamine  (intracellular)
   Genes: Mkms_0025